Peptide metabolism in an organism or community that the file does not name
Subsystem of Mycoplasmoidaceae_MAG_04_testmultiplegenomes (TheMEMOLab/SalmonMicrobialGenomeAtlas_SMGA), a genome-scale metabolic model of an organism or community that the file does not name. It holds 18 reactions and 4 genes.

1. Hydrolysis of L-alanyl-L-aspartate
   L-alanyl-L-aspartate + H2O ⇌ L-alanine + L-aspartate  (cytosol)
   Genes: Mycoplasmoidaceae_MAG_04__testmultiplegenomes.RAST.CDS.338 or Mycoplasmoidaceae_MAG_04__testmultiplegenomes.RAST.CDS.149 or (Mycoplasmoidaceae_MAG_04__testmultiplegenomes.RAST.CDS.51 or Mycoplasmoidaceae_MAG_04__testmultiplegenomes.RAST.CDS.52)

2. Hydrolysis of L-alanyl-L-glutamine
   L-alanyl-L-glutamine + H2O ⇌ L-alanine + L-glutamine  (cytosol)
   Genes: Mycoplasmoidaceae_MAG_04__testmultiplegenomes.RAST.CDS.338 or Mycoplasmoidaceae_MAG_04__testmultiplegenomes.RAST.CDS.149 or (Mycoplasmoidaceae_MAG_04__testmultiplegenomes.RAST.CDS.52 or Mycoplasmoidaceae_MAG_04__testmultiplegenomes.RAST.CDS.51)

3. Hydrolysis of L-alanyl-L-glutamate
   L-alanyl-L-glutamate + H2O ⇌ L-alanine + L-glutamate  (cytosol)
   Genes: Mycoplasmoidaceae_MAG_04__testmultiplegenomes.RAST.CDS.338 or Mycoplasmoidaceae_MAG_04__testmultiplegenomes.RAST.CDS.149 or (Mycoplasmoidaceae_MAG_04__testmultiplegenomes.RAST.CDS.51 or Mycoplasmoidaceae_MAG_04__testmultiplegenomes.RAST.CDS.52)

4. Hydrolysis of L-alanylglycine
   L-alanylglycine + H2O ⇌ L-alanine + Glycine  (cytosol)
   Genes: Mycoplasmoidaceae_MAG_04__testmultiplegenomes.RAST.CDS.338 or Mycoplasmoidaceae_MAG_04__testmultiplegenomes.RAST.CDS.149 or (Mycoplasmoidaceae_MAG_04__testmultiplegenomes.RAST.CDS.51 or Mycoplasmoidaceae_MAG_04__testmultiplegenomes.RAST.CDS.52)

5. Hydrolysis of L-alanyl-L-histidine
   L-alanyl-L-histidine + H2O ⇌ L-alanine + L-histidine  (cytosol)
   Genes: Mycoplasmoidaceae_MAG_04__testmultiplegenomes.RAST.CDS.338 or Mycoplasmoidaceae_MAG_04__testmultiplegenomes.RAST.CDS.149 or (Mycoplasmoidaceae_MAG_04__testmultiplegenomes.RAST.CDS.51 or Mycoplasmoidaceae_MAG_04__testmultiplegenomes.RAST.CDS.52)

6. Hydrolysis of L-alanyl-L-leucine
   L-alanyl-L-leucine + H2O ⇌ L-alanine + L-leucine  (cytosol)
   Genes: Mycoplasmoidaceae_MAG_04__testmultiplegenomes.RAST.CDS.338 or Mycoplasmoidaceae_MAG_04__testmultiplegenomes.RAST.CDS.149 or (Mycoplasmoidaceae_MAG_04__testmultiplegenomes.RAST.CDS.52 or Mycoplasmoidaceae_MAG_04__testmultiplegenomes.RAST.CDS.51)

7. Hydrolysis of L-alanyl-L-threonine
   L-alanyl-L-threonine + H2O ⇌ L-alanine + L-threonine  (cytosol)
   Genes: Mycoplasmoidaceae_MAG_04__testmultiplegenomes.RAST.CDS.338 or Mycoplasmoidaceae_MAG_04__testmultiplegenomes.RAST.CDS.149 or (Mycoplasmoidaceae_MAG_04__testmultiplegenomes.RAST.CDS.52 or Mycoplasmoidaceae_MAG_04__testmultiplegenomes.RAST.CDS.51)

8. Hydrolysis of L-methionyl-L-alanine
   H2O + L-methionyl-L-alanine ⇌ L-alanine + L-methionine  (cytosol)
   Genes: Mycoplasmoidaceae_MAG_04__testmultiplegenomes.RAST.CDS.338 or Mycoplasmoidaceae_MAG_04__testmultiplegenomes.RAST.CDS.149 or (Mycoplasmoidaceae_MAG_04__testmultiplegenomes.RAST.CDS.52 or Mycoplasmoidaceae_MAG_04__testmultiplegenomes.RAST.CDS.51)

9. Hydrolysis of Glycyl-L-methionine
   Glycyl-L-methionine + H2O ⇌ Glycine + L-methionine  (cytosol)
   Genes: Mycoplasmoidaceae_MAG_04__testmultiplegenomes.RAST.CDS.338 or Mycoplasmoidaceae_MAG_04__testmultiplegenomes.RAST.CDS.149 or (Mycoplasmoidaceae_MAG_04__testmultiplegenomes.RAST.CDS.51 or Mycoplasmoidaceae_MAG_04__testmultiplegenomes.RAST.CDS.52)

10. Hydrolysis of Glycyl-L-asparagine
   Glycyl-L-asparagine + H2O ⇌ L-asparagine + Glycine  (cytosol)
   Genes: Mycoplasmoidaceae_MAG_04__testmultiplegenomes.RAST.CDS.338 or Mycoplasmoidaceae_MAG_04__testmultiplegenomes.RAST.CDS.149 or (Mycoplasmoidaceae_MAG_04__testmultiplegenomes.RAST.CDS.51 or Mycoplasmoidaceae_MAG_04__testmultiplegenomes.RAST.CDS.52)

11. Hydrolysis of Glycyl-L-aspartate
   Glycyl-L-aspartate + H2O ⇌ L-aspartate + Glycine  (cytosol)
   Genes: Mycoplasmoidaceae_MAG_04__testmultiplegenomes.RAST.CDS.338 or Mycoplasmoidaceae_MAG_04__testmultiplegenomes.RAST.CDS.149 or (Mycoplasmoidaceae_MAG_04__testmultiplegenomes.RAST.CDS.51 or Mycoplasmoidaceae_MAG_04__testmultiplegenomes.RAST.CDS.52)

12. Hydrolysis of Glycyl-L-glutamine
   Glycyl-L-glutamine + H2O ⇌ L-glutamine + Glycine  (cytosol)
   Genes: Mycoplasmoidaceae_MAG_04__testmultiplegenomes.RAST.CDS.338 or Mycoplasmoidaceae_MAG_04__testmultiplegenomes.RAST.CDS.149 or (Mycoplasmoidaceae_MAG_04__testmultiplegenomes.RAST.CDS.51 or Mycoplasmoidaceae_MAG_04__testmultiplegenomes.RAST.CDS.52)

13. Hydrolysis of Glycyl-L-glutamate
   Glycyl-L-glutamate + H2O ⇌ L-glutamate + Glycine  (cytosol)
   Genes: Mycoplasmoidaceae_MAG_04__testmultiplegenomes.RAST.CDS.338 or Mycoplasmoidaceae_MAG_04__testmultiplegenomes.RAST.CDS.149 or (Mycoplasmoidaceae_MAG_04__testmultiplegenomes.RAST.CDS.52 or Mycoplasmoidaceae_MAG_04__testmultiplegenomes.RAST.CDS.51)

14. Hydrolysis of Glycylleucine, EC 3.4.11.2
   Glycylleucine + H2O ⇌ Glycine + L-leucine  (cytosol)
   Genes: Mycoplasmoidaceae_MAG_04__testmultiplegenomes.RAST.CDS.338 or Mycoplasmoidaceae_MAG_04__testmultiplegenomes.RAST.CDS.149 or (Mycoplasmoidaceae_MAG_04__testmultiplegenomes.RAST.CDS.52 or Mycoplasmoidaceae_MAG_04__testmultiplegenomes.RAST.CDS.51)

15. Hydrolysis of Glycylphenylalanine, EC 3.4.11.2, 3.4.13
   Glycylphenylalanine + H2O ⇌ Glycine + L-phenylalanine  (cytosol)
   Genes: Mycoplasmoidaceae_MAG_04__testmultiplegenomes.RAST.CDS.338 or Mycoplasmoidaceae_MAG_04__testmultiplegenomes.RAST.CDS.149 or (Mycoplasmoidaceae_MAG_04__testmultiplegenomes.RAST.CDS.51 or Mycoplasmoidaceae_MAG_04__testmultiplegenomes.RAST.CDS.52)

16. Hydrolysis of Prolylglycine, EC 3.4.13.18
   Glycylproline + H2O ⇌ Glycine + L-proline  (cytosol)
   Genes: Mycoplasmoidaceae_MAG_04__testmultiplegenomes.RAST.CDS.338 or Mycoplasmoidaceae_MAG_04__testmultiplegenomes.RAST.CDS.149 or (Mycoplasmoidaceae_MAG_04__testmultiplegenomes.RAST.CDS.52 or Mycoplasmoidaceae_MAG_04__testmultiplegenomes.RAST.CDS.51)

17. Hydrolysis of Glycyl-L-tyrosine
   Glycyl-L-tyrosine + H2O ⇌ Glycine + L-tyrosine  (cytosol)
   Genes: Mycoplasmoidaceae_MAG_04__testmultiplegenomes.RAST.CDS.338 or Mycoplasmoidaceae_MAG_04__testmultiplegenomes.RAST.CDS.149 or (Mycoplasmoidaceae_MAG_04__testmultiplegenomes.RAST.CDS.52 or Mycoplasmoidaceae_MAG_04__testmultiplegenomes.RAST.CDS.51)

18. Gly-Cys aminopeptidase
   Gly-Cys + H2O → L-cysteine + Glycine  (cytosol)
   Genes: Mycoplasmoidaceae_MAG_04__testmultiplegenomes.RAST.CDS.338 or Mycoplasmoidaceae_MAG_04__testmultiplegenomes.RAST.CDS.149 or (Mycoplasmoidaceae_MAG_04__testmultiplegenomes.RAST.CDS.51 or Mycoplasmoidaceae_MAG_04__testmultiplegenomes.RAST.CDS.52)